One subsystem of AGORA2 Enterococcus faecium 109 A1, a genome-scale metabolic model of Enterococcus faecium 109 A1, version 2.01: 11 reactions and 11 genes.

- meso-2,6-Diaminoheptanedioate + H2O + NADP+ ⇌ H+ + L-2-Amino-6-oxopimelate + NADPH + Ammonium in the cytosol. Meso-diaminopimelate D-dehydrogenase (EC 1.4.1.16), encoded by 1157416.3.2115.peg.
- ATP + Dihydropteroate + L-glutamate → ADP + 7,8-Dihydrofolate + H+ + phosphate in the cytosol. dihydrofolate synthase (EC 6.3.2.12), encoded by 1157416.3.2351_11_19.peg.
- 7,8-Dihydrofolate + NADP+ ⇌ Folate + NADPH in the cytosol. dihydrofolate reductase (EC 1.5.1.3), encoded by SCW_RS10830 or SCW_RS08120.
- 7,8-Dihydrofolate + H+ + NADPH ⇌ NADP+ + 5,6,7,8-Tetrahydrofolate in the cytosol. Dihydrofolate Reductase (EC 1.5.1.3), encoded by 1157416.3.1553_12.peg or 1157416.3.1656_12.peg or 1157416.3.979_12.peg.
- ATP + L-glutamate + 5,6,7,8-Tetrahydrofolate → ADP + H+ + phosphate + Tetrahydrofolyl-[Glu](2) in the cytosol. TetrahydrofolateL-glutamate gamma-ligase (ADP-forming) (EC 6.3.2.17), encoded by 1157416.3.2351_11_19.peg.
- ATP + Formate + 5,6,7,8-Tetrahydrofolate → 10-Formyltetrahydrofolate + ADP + phosphate in the cytosol. Formate-Tetrahydrofolate Ligase (EC 6.3.2.17), encoded by SCW_RS09205.
- 10-Formyltetrahydrofolate + ATP + 4 L-glutamate → 10-formyltetrahydrofolate-[Glu](5) + ADP + 3 H2O + H+ + phosphate in the cytosol. Folylpolyglutamate Synthetase (10Fthf) (EC 6.3.2.17), encoded by SCW_RS14695 and SCW_RS14695.
- H2O + 5,10-Methenyltetrahydrofolate ⇌ 10-Formyltetrahydrofolate + H+ in the cytosol. Methenyltetrahydrofolate Cyclohydrolase (EC 3.5.4.9), encoded by SCW_RS09205 or (SCW_RS14290 and SCW_RS14290).
- 5-formyltetrahydrofolate(2-) + ATP → ADP + 5,10-Methenyltetrahydrofolate + phosphate in the cytosol. 5-Formethyltetrahydrofolate Cyclo-Ligase (EC 6.3.3.2), encoded by SCW_RS10805.
- 5,10-Methylenetetrahydrofolate + NADP+ ⇌ 5,10-Methenyltetrahydrofolate + NADPH in the cytosol. Methylenetetrahydrofolate Dehydrogenase (NADP) (EC 1.5.1.5), encoded by SCW_RS14290 and SCW_RS14290.
- 5-Methyltetrahydrofolate + NADP+ ⇌ 2 H+ + 5,10-Methylenetetrahydrofolate + NADPH in the cytosol. methylenetetrahydrofolate reductase NADPH2 (EC 1.5.1.20), no gene assigned.

Subsystem: Folate metabolism